TRUNC_100 (petemeng/metagenomics-best-practices): ethylbenzene degradation (anaerobic)
Organism: an organism or community that the file does not name
19 reactions and 2 genes.

reaction | equation | compartment | EC | gene rule | PMID
rxn00598_c0: Succinyl-CoA:acetyl-CoA C-acyltransferase | CoA + 3-Oxoadipyl-CoA => Acetyl-CoA + Succinyl-CoA | cytosol | 2.3.1.16, 2.3.1.9 | TRUNC_100__k141_18579_16 or TRUNC_100__k141_56029_11 | -
rxn00676_c0: acetyl-CoA:propanoyl-CoA 2-C-acetyltransferase | Acetyl-CoA + Propionyl-CoA <=> CoA + 2-Methylacetoacetyl-CoA | cytosol | 2.3.1.16, 2.3.1.9 | TRUNC_100__k141_18579_16 or TRUNC_100__k141_56029_11 | -
rxn00874_c0: butanoyl-CoA:acetyl-CoA C-butanoyltransferase | Acetyl-CoA + Butyryl-CoA <=> CoA + 3-Oxohexanoyl-CoA | cytosol | 2.3.1.16, 2.3.1.9 | TRUNC_100__k141_18579_16 or TRUNC_100__k141_56029_11 | -
rxn02680_c0: Octanoyl-CoA:acetyl-CoA C-acyltransferase | Acetyl-CoA + Octanoyl-CoA <=> CoA + 3-Oxodecanoyl-CoA | cytosol | 2.3.1.16, 2.3.1.9 | TRUNC_100__k141_18579_16 or TRUNC_100__k141_56029_11 | -
rxn02804_c0: myristoyl-CoA:acetylCoA C-myristoyltransferase | Acetyl-CoA + Myristoyl-CoA <=> CoA + 3-Oxopalmitoyl-CoA | cytosol | 2.3.1.16, 2.3.1.9 | TRUNC_100__k141_18579_16 or TRUNC_100__k141_56029_11 | -
rxn03243_c0: Decanoyl-CoA:acetyl-CoA C-acyltransferase | Acetyl-CoA + Decanoyl-CoA <=> CoA + 3-Oxododecanoyl-CoA | cytosol | 2.3.1.16, 2.3.1.9 | TRUNC_100__k141_18579_16 or TRUNC_100__k141_56029_11 | -
rxn03248_c0: Hexanoyl-CoA:acetyl-CoA C-acyltransferase | Acetyl-CoA + Hexanoyl-CoA <=> CoA + 3-Oxooctanoyl-CoA | cytosol | 2.3.1.16, 2.3.1.9 | TRUNC_100__k141_18579_16 or TRUNC_100__k141_56029_11 | -
rxn03796_c0: rxn03796 | CoA + Benzoyl acetyl-CoA <=> H+ + Acetyl-CoA + Benzoyl-CoA | cytosol | 2.3.1.16, 2.3.1.9 | TRUNC_100__k141_18579_16 or TRUNC_100__k141_56029_11 | -
rxn05831_c0: Acyl-CoA:acetyl-CoA C-acyltransferase | Acetyl-CoA + Acyl-CoA <=> CoA + 3-Oxoacyl-CoA | cytosol | 2.3.1.16, 2.3.1.9 | TRUNC_100__k141_18579_16 or TRUNC_100__k141_56029_11 | -
rxn06510_c0: Lauroyl-CoA:acetyl-CoA C-acyltransferase | Acetyl-CoA + Lauroyl-CoA <=> CoA + 3-Oxotetradecanoyl-CoA | cytosol | 2.3.1.16, 2.3.1.9 | TRUNC_100__k141_18579_16 or TRUNC_100__k141_56029_11 | -
rxn07681_c0: rxn07681 | Acetyl-CoA + OPC6-CoA <=> CoA + 3-Oxo-OPC8-CoA | cytosol | 2.3.1.16, 2.3.1.9 | TRUNC_100__k141_18579_16 or TRUNC_100__k141_56029_11 | -
rxn07685_c0: rxn07685 | Acetyl-CoA + OPC4-CoA <=> CoA + 3-Oxo-OPC6-CoA | cytosol | 2.3.1.16, 2.3.1.9 | TRUNC_100__k141_18579_16 or TRUNC_100__k141_56029_11 | -
rxn07689_c0: rxn07689 | Acetyl-CoA + (+)-7-Isojasmonic acid CoA <=> CoA + 3-Oxo-OPC4-CoA | cytosol | 2.3.1.16, 2.3.1.9 | TRUNC_100__k141_18579_16 or TRUNC_100__k141_56029_11 | -
rxn07727_c0: rxn07727 | Acetyl-CoA + (4Z,7Z,10Z,13Z,16Z,19Z)-Docosahexaenoyl-CoA <=> CoA + (6Z,9Z,12Z,15Z,18Z,21Z)-3-Oxotetracosahexa-6,9,12,15,18,21-enoyl-CoA | cytosol | 2.3.1.16, 2.3.1.9 | TRUNC_100__k141_18579_16 or TRUNC_100__k141_56029_11 | -
rxn07743_c0: rxn07743 | Acetyl-CoA + (4Z,7Z,10Z,13Z,16Z)-Docosapentaenoyl-CoA <=> CoA + (6Z,9Z,12Z,15Z,18Z)-3-Oxotetracosapenta-6,9,12,15,18-enoyl-CoA | cytosol | 2.3.1.16, 2.3.1.9 | TRUNC_100__k141_18579_16 or TRUNC_100__k141_56029_11 | -
rxn07880_c0: 7-methyl-3-oxo-6-octenoyl-CoA:acetyl-CoA C-acyltransferase | CoA + 7-Methyl-3-oxo-6-octenoyl-CoA <=> Acetyl-CoA + 5-Methylhex-4-enoyl-CoA | cytosol | 2.3.1.16, 2.3.1.9 | TRUNC_100__k141_18579_16 or TRUNC_100__k141_56029_11 | -
rxn07884_c0: 3-methylcrotonyl-CoA:acetyl-CoA C-acyltransferase | CoA + 5-Methyl-3-oxo-4-hexenoyl-CoA <=> H+ + Acetyl-CoA + Dimethylacryloyl-CoA | cytosol | 2.3.1.16, 2.3.1.9 | TRUNC_100__k141_18579_16 or TRUNC_100__k141_56029_11 | -
rxn03288_c0: acetyl-CoA C-acyltransferase, putative / 3-ketoacyl-CoA thiolase, putative | CoA + 3alpha,7alpha-Dihydroxy-5beta-24-oxocholestanoyl-CoA => Propionyl-CoA + Chenodeoxyglycocholoyl-CoA | cytosol | 2.3.1.16, 2.3.1.9 | TRUNC_100__k141_18579_16 or TRUNC_100__k141_56029_11 | -
rxn08767_c0: 3-ketoacyl-CoA thiolase | CoA + 3-Oxostearoyl-CoA => H+ + Acetyl-CoA + Palmitoyl-CoA | cytosol | 2.3.1.16, 2.3.1.9 | TRUNC_100__k141_18579_16 or TRUNC_100__k141_56029_11 | -

Genes: TRUNC_100__k141_18579_16, TRUNC_100__k141_56029_11